Atrazine degradation in Deinococcus maricopensis (strain DSM 21211 / LMG 22137 / NRRL B-23946 / LB-34)
Subsystem of Path2Models BMID000000141896, a genome-scale metabolic model of Deinococcus maricopensis (strain DSM 21211 / LMG 22137 / NRRL B-23946 / LB-34). It holds 1 reaction.
The model assigns no subsystems; reactions are grouped by the KEGG pathway of their KEGG reaction, so a group may be only a fragment of its pathway. Arrows are two-way because the pipeline did not curate directions.

reaction | equation | compartment | EC | gene rule | PMID
urea-1-carboxylate amidohydrolase | 3 H(+) + urea-1-carboxylate + H2O <-> 2 CO(2) + 2 NH4(+) | intracellular | 3.5.1.54 | - | -